One subsystem of AGORA2 Klebsiella pneumoniae subsp pneumoniae KPNIH22, a genome-scale metabolic model of Klebsiella pneumoniae subsp pneumoniae KPNIH22, version 2.01: 29 reactions and 42 genes.
Reactions are grouped by the subsystem they have in other AGORA2 strains.

- chorismate + L-glutamine -> 4-amino-4-deoxychorismate + L-glutamate in the cytoplasm. 4-amino-4-deoxychorismate synthase (EC 2.6.1.85), encoded by 1168063.3.1246_22.peg or 1168063.3.3812_21.peg.
- 4-amino-4-deoxychorismate -> 4-Aminobenzoate + H+ + Pyruvate in the cytoplasm. 4-aminobenzoate synthase (EC 4.1.3.38), encoded by 1168063.3.3721.peg.
- 2-Amino-4-hydroxy-6-hydroxymethyl-7,8-dihydropteridine + 4-Aminobenzoate -> Dihydropteroate + H2O in the cytoplasm. dihydropteroate synthase (EC 2.5.1.15), encoded by WP_002918371.1 or KPNIH22_RS20145 or WP_002898157.1.
- ATP + Dihydropteroate + L-glutamate -> ADP + 7,8-Dihydrofolate + H+ + phosphate in the cytoplasm. dihydrofolate synthase (EC 6.3.2.12), encoded by 1168063.3.45_11_19.peg.
- 7,8-Dihydrofolate + NADP+ <-> Folate + NADPH in the cytoplasm. dihydrofolate reductase (EC 1.5.1.3), encoded by KPNIH22_RS18860 or KPNIH22_RS24605 or KPNIH22_RS00220 or WP_002888320.1 or WP_002894255.1.
- 7,8-Dihydrofolate + H+ + NADPH <-> NADP+ + 5,6,7,8-Tetrahydrofolate in the cytoplasm. Dihydrofolate Reductase (EC 1.5.1.3), encoded by 1168063.3.684_12.peg.
- 5-formyltetrahydrofolate(2-) + L-glutamate <-> H+ + N-Formyl-L-glutamate + 5,6,7,8-Tetrahydrofolate in the cytoplasm. 5-Formyltetrahydrofolate:L-glutamate N-formiminotransferase, encoded by KPNIH22_RS03290 or WP_002919147.1.
- ATP + L-glutamate + 5,6,7,8-Tetrahydrofolate -> ADP + H+ + phosphate + Tetrahydrofolyl-[Glu](2) in the cytoplasm. TetrahydrofolateL-glutamate gamma-ligase (ADP-forming) (EC 6.3.2.17), encoded by 1168063.3.45_11_19.peg.
- 5-Formiminotetrahydrofolate + L-glutamate <-> N-Formimidoyl-L-glutamate + H+ + 5,6,7,8-Tetrahydrofolate in the cytoplasm. Glutamate formiminotransferase (EC 2.1.2.5) @ Glutamate formyltransferase, encoded by KPNIH22_RS03290 or WP_002919147.1.
- Glycine + NAD+ + 5,6,7,8-Tetrahydrofolate -> CO2 + 5,10-Methylenetetrahydrofolate + NADH + Ammonium in the cytoplasm. Glycine Cleavage System (EC 2.1.2.10), encoded by WP_002909092.1 or WP_004151782.1 or WP_004152007.1 or KPNIH22_RS04450.
- 5-Methyltetrahydrofolate + NADP+ <-> 2 H+ + 5,10-Methylenetetrahydrofolate + NADPH in the cytoplasm. methylenetetrahydrofolate reductase NADPH2 (EC 1.5.1.20), encoded by WP_002882952.1 or KPNIH22_RS11485.
- 5,10-Methylenetetrahydrofolate + NADP+ <-> 5,10-Methenyltetrahydrofolate + NADPH in the cytoplasm. Methylenetetrahydrofolate Dehydrogenase (NADP) (EC 1.5.1.5), encoded by KPNIH22_RS05250 and KPNIH22_RS05250.
- 5-formyltetrahydrofolate(2-) + H+ <-> H2O + 5,10-Methenyltetrahydrofolate in the cytoplasm. aminomethyltransferase, encoded by WP_004152007.1 or KPNIH22_RS04450.
- H2O + 5,10-Methenyltetrahydrofolate <-> 10-Formyltetrahydrofolate + H+ in the cytoplasm. Methenyltetrahydrofolate Cyclohydrolase (EC 3.5.4.9), encoded by KPNIH22_RS05250 and KPNIH22_RS05250.
- 10-Formyltetrahydrofolate + ATP + 4 L-glutamate -> 10-formyltetrahydrofolate-[Glu](5) + ADP + 3 H2O + H+ + phosphate in the cytoplasm. Folylpolyglutamate Synthetase (10Fthf) (EC 6.3.2.17), encoded by KPNIH22_RS27685 and KPNIH22_RS27685.
- 10-Formyltetrahydrofolate + H2O -> Formate + H+ + 5,6,7,8-Tetrahydrofolate in the cytoplasm. formyltetrahydrofolate deformylase (EC 3.5.1.10), encoded by WP_004151854.1 or KPNIH22_RS13340.
- N2-Formyl-N1-(5-phospho-D-ribosyl)glycinamide + 2 H+ + 5,6,7,8-Tetrahydrofolate <-> N1-(5-Phospho-D-ribosyl)glycinamide + H2O + 5,10-Methenyltetrahydrofolate in the cytoplasm. rxn03005, encoded by WP_004152007.1 or KPNIH22_RS04450.
- 2-Amino-4-hydroxy-6-hydroxymethyl-7,8-dihydropteridine diphosphate + 4-Aminobenzoate -> Dihydropteroate + Diphosphate in the cytoplasm. dihydropteroate synthase (EC 2.5.1.15), encoded by 1168063.3.1589.peg.
- 7,8-dihydroneopterin 3-triphosphate(4-) + 3 H2O -> Dihydroneopterin + 2 H+ + 3 phosphate in the cytoplasm. alkaline phosphatase (Dihydroneopterin) (EC 3.1.3.1), encoded by WP_002904854.1 or WP_002902516.1 or WP_002904861.1 or WP_004232385.1 or KPNIH22_RS23495.
- Dihydroneopterin -> 2-Amino-4-hydroxy-6-hydroxymethyl-7,8-dihydropteridine + glycolaldehyde in the cytoplasm. dihydroneopterin aldolase (EC 4.1.2.25), encoded by 1168063.3.2203_7.peg.
- 2-Amino-4-hydroxy-6-hydroxymethyl-7,8-dihydropteridine + ATP -> 2-Amino-4-hydroxy-6-hydroxymethyl-7,8-dihydropteridine diphosphate + AMP + H+ in the cytoplasm. 2-amino-4-hydroxy-6-hydroxymethyldihydropteridine diphosphokinase (EC 2.7.6.3), encoded by 1168063.3.3552.peg.
- meso-2,6-Diaminoheptanedioate + H2O + NADP+ <-> H+ + L-2-Amino-6-oxopimelate + NADPH + Ammonium in the cytoplasm. Meso-diaminopimelate D-dehydrogenase (EC 1.4.1.16), encoded by 1168063.3.1780.peg.
- 7,8-dihydroneopterin 3-triphosphate(4-) + H2O -> Dihydroneopterin monophosphate + H+ + Diphosphate in the cytoplasm. Dihydroneopterin triphosphate pyrophosphatase (EC 3.6.1.-), no gene assigned.
- Dihydroneopterin monophosphate + H2O -> Dihydroneopterin + phosphate in the cytoplasm. Dihydroneopterin monophosphate dephosphorylase (EC 3.6.1.-), no gene assigned.
- 5-formyltetrahydrofolate(2-) + ATP -> ADP + 5,10-Methenyltetrahydrofolate + phosphate in the cytoplasm. 5-Formethyltetrahydrofolate Cyclo-Ligase (EC 6.3.3.2), encoded by KPNIH22_RS19695 or WP_002916490.1 or WP_002905503.1 or KPNIH22_RS11300 or WP_002905758.1.
- GTP + H2O -> Formamidopyrimidine nucleoside triphosphate in the cytoplasm. GTP 7, 8-8, 9-Dihydrolase (EC 3.5.4.16), encoded by KPNIH22_RS27120 or KPNIH22_RS26945 or WP_002912741.1.
- Formamidopyrimidine nucleoside triphosphate + H2O -> 2,5-Diaminopyrimidine nucleoside triphosphate + Formate + H+ in the cytoplasm. Formamidopyrimidine Nucleoside Triphosphate 7, 8-8, 9-Dihydrolase (EC 3.5.4.16), encoded by KPNIH22_RS27120 or KPNIH22_RS26945 or WP_002912741.1.
- 2,5-Diaminopyrimidine nucleoside triphosphate -> 2,5-Diamino-6-(5-triphosphoryl-3,4-trihydroxy-2-oxopentyl)- amino-4-oxopyrimidine in the cytoplasm. GTP 7, 8-8, 9-Dihydrolase (EC 3.5.4.16), encoded by KPNIH22_RS27120 or KPNIH22_RS26945 or WP_002912741.1.
- 7,8-dihydroneopterin 3-triphosphate(4-) + H2O -> 2,5-Diamino-6-(5-triphosphoryl-3,4-trihydroxy-2-oxopentyl)- amino-4-oxopyrimidine in the cytoplasm. 2-Amino-4-Hydroxy-6- (Erythro-1, 2, 3-Trihydroxypropyl) Dihydropteridine Triphosphate 7, 8-8, 9-Dihydrolase (EC 3.5.4.16), encoded by KPNIH22_RS27120 or KPNIH22_RS26945 or WP_002912741.1.

Subsystem: Folate metabolism